One subsystem of Generated by homology with MetaCyc database (JunGeng/Microbiota-D3), a genome-scale metabolic model of Lancefieldella rimae ATCC 49626: 5 reactions and 6 genes.

- D-glyceraldehyde 3-phosphate + NAD+ + phosphate <-> 3-phospho-D-glyceroyl-phosphate + NADH + H+ in the system. glyceraldehyde-3-phosphate dehydrogenase;NAD-dependent glyceraldehyde-3-phosphate dehydrogenase;NAD+-dependent glyceraldehyde-3-phosphate dehydrogenase;glyceraldehyde 3-phosphate dehydrogenase (EC 1.2.1.12), encoded by gap. Rhea 10303; KEGG R01061.
- ATP + 3-phospho-D-glycerate <-> ADP + 3-phospho-D-glyceroyl-phosphate in the system. phosphoglycerate kinase;3-phosphoglycerate kinase (EC 2.7.2.3), encoded by ATORI0001_RS07325. Rhea 14804; KEGG R01512.
- 2-phospho-D-glycerate <-> phosphoenolpyruvate + H2O in the system. enolase;phosphoglycerate enolase;phosphopyruvate hydratase (EC 4.2.1.11), encoded by eno. Rhea 10167; KEGG R00658.
- ADP + phosphoenolpyruvate + H+ -> ATP + pyruvate in the system. pyruvate kinase (EC 2.7.1.40), encoded by pyk. Rhea 18157; KEGG R00200.
- D-glyceraldehyde 3-phosphate <-> glycerone phosphate in the system. triose phosphate isomerase;D-glyceraldehyde-3-phosphate aldose-ketose-isomerase;triosephosphate isomerase;triose-phosphate isomerase (EC 5.3.1.1), encoded by ATORI0001_RS04350 or ATORI0001_RS07325 or tpiA. Rhea 18588; KEGG R01015.

Subsystem: glycerol degradation to butanol